Biosynthesis of type II polyketide products in Enterobacter aerogenes (strain ATCC 13048 / DSM 30053 / JCM 1235 / KCTC 2190 / NBRC 13534 / NCIMB 10102 / NCTC 10006)
Subsystem of Path2Models BMID000000141327, a genome-scale metabolic model of Enterobacter aerogenes (strain ATCC 13048 / DSM 30053 / JCM 1235 / KCTC 2190 / NBRC 13534 / NCIMB 10102 / NCTC 10006). It holds 1 reaction and 6 genes.
The model assigns no subsystems; reactions are grouped by the KEGG pathway of their KEGG reaction, so a group may be only a fragment of its pathway. Arrows are two-way because the pipeline did not curate directions.

- 2 H(+) + NADH(2-) + flavin mononucleotide ⇌ FMNH2 + NAD(+) in the intracellular. FMNH2:NAD+ oxidoreductase (EC 1.5.1.-, 1.5.1.29, 1.5.1.39, 1.5.1.41, 1.5.1.42), encoded by EAE_08040 or EAE_15285 or MetaCyc_GHNA_2277_MONOMER or MetaCyc_GHNA_2700_MONOMER or MetaCyc_GHNA_3710_MONOMER or MetaCyc_GHNA_3841_MONOMER.

Genes: EAE_08040, EAE_15285, MetaCyc_GHNA_2277_MONOMER, MetaCyc_GHNA_2700_MONOMER, MetaCyc_GHNA_3710_MONOMER, MetaCyc_GHNA_3841_MONOMER